el1_transposed_filled_constrained (YahyaFarooqi/AntiGEM): Glycine and Serine Metabolism
Organism: Bacillus subtilis subsp. subtilis str. 168
4 reactions and 4 genes.
The model file names no subsystems; reactions are grouped by the subsystem or pathway that their identifiers have in BiGG, VMH, KEGG or MetaCyc, so a group may be only a fragment of its pathway.

1. Phosphoglycerate dehydrogenase (PGCD), EC 1.1.1.95
   3-Phospho-D-glycerate + NAD+ ⇌ 3-Phosphohydroxypyruvate + H+ + NADH  (cytosol)
   Genes: serA

2. Phosphoserine transaminase (PSERT), EC 2.6.1.52
   3-Phosphohydroxypyruvate + L-Glutamate ⇌ 2-Oxoglutarate + O-Phospho-L-serine  (cytosol)
   Genes: serC

3. Phosphoserine phosphatase (L-serine) (PSP_L), EC 3.1.3.3
   H2O + O-Phospho-L-serine → Phosphate + L-Serine  (cytosol)
   Genes: rsbX

4. Glycine hydroxymethyltransferase, reversible (GHMT2r), EC 2.1.2.1
   L-Serine + 5,6,7,8-Tetrahydrofolate ⇌ Glycine + H2O + 5,10-Methylenetetrahydrofolate  (cytosol)
   Genes: glyA

Genes: glyA, serC, rsbX, serA